Biosynthesis of cofactors - Chlamydia trachomatis RC-F/69
KEGG pathway ctcf01240
Organism: Chlamydia trachomatis RC-F/69 (Prokaryotes > Bacteria > Chlamydiota > Chlamydia)
Genes are placed on KEGG's reference pathway by orthology. The organism may not use every step.
Class: Pathway map

## Heme biosynthesis, plants and bacteria, glutamate => heme (module M00121, complete in this genome)
Step 1: L-Glutamate => L-Glutamyl-tRNA(Glu). tRNA(Glu) + L-Glutamate + ATP <=> L-Glutamyl-tRNA(Glu) + Diphosphate + AMP (R05578, EC 6.1.1.17). Catalysed by glutamyl-tRNA synthetase: gltX (CTRC69_02355).
Step 2: L-Glutamyl-tRNA(Glu) => (S)-4-Amino-5-oxopentanoate. L-Glutamyl-tRNA(Glu) + NADPH + H+ <=> (S)-4-Amino-5-oxopentanoate + tRNA(Glu) + NADP+ (R04109, EC 1.2.1.70). Catalysed by glutamyl-tRNA reductase: hemA (CTRC69_03530).
Step 3: (S)-4-Amino-5-oxopentanoate => 5-Aminolevulinate. 5-Aminolevulinate <=> (S)-4-Amino-5-oxopentanoate (R02272, EC 5.4.3.8). Catalysed by glutamate-1-semialdehyde 2,1-aminomutase: CTRC69_01100.
Step 4: 5-Aminolevulinate => Porphobilinogen. 2 5-Aminolevulinate <=> Porphobilinogen + 2 H2O (R00036, EC 4.2.1.24). Catalysed by porphobilinogen synthase: CTRC69_03365.
Step 5: Porphobilinogen => Hydroxymethylbilane. 4 Porphobilinogen + H2O <=> Hydroxymethylbilane + 4 Ammonia (R00084, EC 2.5.1.61). Catalysed by hydroxymethylbilane synthase: CTRC69_01560.
Step 6: Hydroxymethylbilane => Uroporphyrinogen III. Hydroxymethylbilane <=> Uroporphyrinogen III + H2O (R03165, EC 4.2.1.75). Catalysed by uroporphyrinogen-III synthase: hemD (CTRC69_02285).
Step 7: Uroporphyrinogen III => Coproporphyrinogen III. Uroporphyrinogen III <=> Coproporphyrinogen III + 4 CO2 (R03197, EC 4.1.1.37). Catalysed by uroporphyrinogen decarboxylase: hemE (CTRC69_03985).
Step 8: Coproporphyrinogen III => Protoporphyrinogen IX. Coproporphyrinogen III + 2 S-Adenosyl-L-methionine <=> Protoporphyrinogen IX + 2 CO2 + 2 L-Methionine + 2 5'-Deoxyadenosine (R06895, EC 1.3.98.3). Catalysed by oxygen-independent coproporphyrinogen III oxidase: CTRC69_03980.
Step 9: Protoporphyrinogen IX => Protoporphyrin. Protoporphyrinogen IX + 3 Oxygen <=> Protoporphyrin + 3 Hydrogen peroxide (R03222, EC 1.3.3.4). Catalysed by protoporphyrinogen/coproporphyrinogen III oxidase: CTRC69_03975.
Step 10: Protoporphyrin => Heme. Protoporphyrin + Fe2+ <=> Heme + 2 H+ (R00310, EC 4.98.1.1). Catalysed by protoporphyrin/coproporphyrin ferrochelatase: hemH (CTRC69_02585).

## Tetrahydrofolate biosynthesis, mediated by ribA and trpF, GTP => THF (module M00840, complete in this genome)
Step 1: GTP => 2,5-Diamino-6-(5-phospho-D-ribosylamino)pyrimidin-4(3H)-one. GTP + 4 H2O <=> Formate + 2,5-Diamino-6-(5-phospho-D-ribosylamino)pyrimidin-4(3H)-one + 2 Orthophosphate (R00425, EC 3.5.4.25). Catalysed by 3,4-dihydroxy 2-butanone 4-phosphate synthase / GTP cyclohydrolase II: CTRC69_03900.
Step 2: 2,5-Diamino-6-(5-phospho-D-ribosylamino)pyrimidin-4(3H)-one => Dihydroneopterin phosphate. 2,5-Diamino-6-(5-phospho-D-ribosylamino)pyrimidin-4(3H)-one <=> Dihydroneopterin phosphate + H2O (R11072, EC 4.2.1.160). Catalysed by 2,5-diamino-6-(5-phospho-D-ribosylamino)pyrimidin-4(3H)-one isomerase/dehydratase: CTRC69_01715.
Step 3: Dihydroneopterin phosphate => 7,8-Dihydroneopterin. Reaction R04621. No gene is listed for this step.
Step 4: 7,8-Dihydroneopterin => 6-(Hydroxymethyl)-7,8-dihydropterin. 7,8-Dihydroneopterin <=> Glycolaldehyde + 6-(Hydroxymethyl)-7,8-dihydropterin (R03504, EC 4.1.2.25). Catalysed by 7,8-dihydroneopterin aldolase/epimerase/oxygenase: CTRC69_03255.
Step 5: 6-(Hydroxymethyl)-7,8-dihydropterin => 6-Hydroxymethyl-7,8-dihydropterin diphosphate. ATP + 6-(Hydroxymethyl)-7,8-dihydropterin <=> AMP + 6-Hydroxymethyl-7,8-dihydropterin diphosphate (R03503, EC 2.7.6.3). Catalysed by 2-amino-4-hydroxy-6-hydroxymethyldihydropteridine diphosphokinase / dihydropteroate synthase: CTRC69_03250.
Step 6: From the product of step 4: 6-(Hydroxymethyl)-7,8-dihydropterin => Dihydropteroate. 6-(Hydroxymethyl)-7,8-dihydropterin + 4-Aminobenzoate <=> Dihydropteroate + H2O (R03066, EC 2.5.1.15). Catalysed by 2-amino-4-hydroxy-6-hydroxymethyldihydropteridine diphosphokinase / dihydropteroate synthase: CTRC69_03250.
Step 7: From the product of step 5: 6-Hydroxymethyl-7,8-dihydropterin diphosphate => Dihydropteroate. 6-Hydroxymethyl-7,8-dihydropterin diphosphate + 4-Aminobenzoate <=> Diphosphate + Dihydropteroate (R03067, EC 2.5.1.15). Catalysed by 2-amino-4-hydroxy-6-hydroxymethyldihydropteridine diphosphokinase / dihydropteroate synthase: CTRC69_03250.
Step 8: Dihydropteroate => Dihydrofolate. ATP + Dihydropteroate + L-Glutamate <=> ADP + Orthophosphate + Dihydrofolate (R02237, EC 6.3.2.12, 6.3.2.17). Catalysed by dihydrofolate synthase / folylpolyglutamate synthase: CTRC69_03240.
Step 9: Dihydrofolate <=> Tetrahydrofolate. Tetrahydrofolate + NAD+ <=> Dihydrofolate + NADH + H+ (R00936, EC 1.5.1.3). Catalysed by dihydrofolate reductase: CTRC69_03245. Alternatively: Tetrahydrofolate + NADP+ <=> Dihydrofolate + NADPH + H+ (R00939, EC 1.5.1.3). Catalysed by dihydrofolate reductase: CTRC69_03245.

## Pyrimidine ribonucleotide biosynthesis, UMP => UDP/UTP,CDP/CTP (module M00052, complete in this genome)
Step 1: UMP <=> UDP. ATP + UMP <=> ADP + UDP (R00158, EC 2.7.4.22). Catalysed by uridylate kinase: pyrH (CTRC69_03610).
Step 2: UDP <=> UTP. ATP + UDP <=> ADP + UTP (R00156, EC 2.7.4.6). Catalysed by nucleoside-diphosphate kinase: ndk (CTRC69_02670).
Step 3: UTP => CTP. ATP + UTP + Ammonia <=> ADP + Orthophosphate + CTP (R00571, EC 6.3.4.2). Catalysed by CTP synthase: pyrG (CTRC69_00965). Alternatively: ATP + UTP + L-Glutamine + H2O <=> ADP + Orthophosphate + CTP + L-Glutamate (R00573, EC 6.3.4.2). Catalysed by CTP synthase: pyrG.
Step 4: CTP <=> CDP. ATP + CDP <=> ADP + CTP (R00570, EC 2.7.4.6). Catalysed by nucleoside-diphosphate kinase: ndk.

## Riboflavin biosynthesis, plants and bacteria, GTP => riboflavin/FMN/FAD (module M00125, partly present)
Step 1: GTP => 2,5-Diamino-6-(5-phospho-D-ribosylamino)pyrimidin-4(3H)-one. Reaction R00425 (CTRC69_03900), as in step 1 of module M00840.
Step 2: 2,5-Diamino-6-(5-phospho-D-ribosylamino)pyrimidin-4(3H)-one => 5-Amino-6-(5'-phosphoribosylamino)uracil. 2,5-Diamino-6-(5-phospho-D-ribosylamino)pyrimidin-4(3H)-one + H2O <=> 5-Amino-6-(5'-phosphoribosylamino)uracil + Ammonia (R03459, EC 3.5.4.26). Catalysed by diaminohydroxyphosphoribosylaminopyrimidine deaminase / 5-amino-6-(5-phosphoribosylamino)uracil reductase: CTRC69_03895.
Step 3: 5-Amino-6-(5'-phosphoribosylamino)uracil => 5-Amino-6-(5'-phospho-D-ribitylamino)uracil. 5-Amino-6-(5'-phospho-D-ribitylamino)uracil + NADP+ <=> 5-Amino-6-(5'-phosphoribosylamino)uracil + NADPH + H+ (R03458, EC 1.1.1.193). Catalysed by diaminohydroxyphosphoribosylaminopyrimidine deaminase / 5-amino-6-(5-phosphoribosylamino)uracil reductase: CTRC69_03895.
Step 4: 5-Amino-6-(5'-phospho-D-ribitylamino)uracil => 5-Amino-6-(1-D-ribitylamino)uracil. Reaction R07280. No gene is listed for this step.
Step 5: New starting compound: D-Ribulose 5-phosphate => L-3,4-Dihydroxybutan-2-one 4-phosphate. D-Ribulose 5-phosphate <=> L-3,4-Dihydroxybutan-2-one 4-phosphate + Formate (R07281, EC 4.1.99.12). Catalysed by 3,4-dihydroxy 2-butanone 4-phosphate synthase / GTP cyclohydrolase II: CTRC69_03900.
Step 6: 5-Amino-6-(1-D-ribitylamino)uracil + L-3,4-Dihydroxybutan-2-one 4-phosphate => 6,7-Dimethyl-8-(D-ribityl)lumazine. 5-Amino-6-(1-D-ribitylamino)uracil + L-3,4-Dihydroxybutan-2-one 4-phosphate <=> 6,7-Dimethyl-8-(D-ribityl)lumazine + 2 H2O + Orthophosphate (R04457, EC 2.5.1.78). Catalysed by 6,7-dimethyl-8-ribityllumazine synthase: ribH (CTRC69_03905).
Step 7: 6,7-Dimethyl-8-(D-ribityl)lumazine => Riboflavin. 2 6,7-Dimethyl-8-(D-ribityl)lumazine <=> Riboflavin + 5-Amino-6-(1-D-ribitylamino)uracil (R00066, EC 2.5.1.9). Catalysed by riboflavin synthase: CTRC69_02130.
Step 8: Riboflavin => FMN. ATP + Riboflavin <=> ADP + FMN (R00549, EC 2.7.1.26). Catalysed by riboflavin kinase / FMN adenylyltransferase: CTRC69_00485.
Step 9: FMN => FAD. ATP + FMN <=> Diphosphate + FAD (R00161, EC 2.7.7.2). Catalysed by riboflavin kinase / FMN adenylyltransferase: CTRC69_00485.

## Pimeloyl-ACP biosynthesis, BioC-BioH pathway, malonyl-ACP => pimeloyl-ACP (module M00572, partly present)
Step 1: Malonyl-[acyl-carrier protein] => Malonyl-[acp] methyl ester. Reaction R09543. No gene is listed for this step.
Step 2: Malonyl-[acp] methyl ester => 3-Ketoglutaryl-[acp] methyl ester. Malonyl-[acp] methyl ester + Malonyl-[acyl-carrier protein] <=> 3-Ketoglutaryl-[acp] methyl ester + CO2 + Acyl-carrier protein (R10115, EC 2.3.1.179). Catalysed by 3-oxoacyl-[acyl-carrier-protein] synthase II: CTRC69_04110.
Step 3: 3-Ketoglutaryl-[acp] methyl ester => 3-Hydroxyglutaryl-[acp] methyl ester. 3-Ketoglutaryl-[acp] methyl ester + NADPH + H+ <=> 3-Hydroxyglutaryl-[acp] methyl ester + NADP+ (R10116, EC 1.1.1.100). Catalysed by 3-oxoacyl-[acyl-carrier protein] reductase: fabG (CTRC69_01240).
Step 4: 3-Hydroxyglutaryl-[acp] methyl ester => Enoylglutaryl-[acp] methyl ester. 3-Hydroxyglutaryl-[acp] methyl ester <=> Enoylglutaryl-[acp] methyl ester + H2O (R10117, EC 4.2.1.59). Catalysed by 3-hydroxyacyl-[acyl-carrier-protein] dehydratase: fabZ (CTRC69_02830).
Step 5: Enoylglutaryl-[acp] methyl ester => Glutaryl-[acp] methyl ester. Enoylglutaryl-[acp] methyl ester + NADPH + H+ <=> Glutaryl-[acp] methyl ester + NADP+ (R10118, EC 1.3.1.10). Catalysed by enoyl-[acyl-carrier protein] reductase I: CTRC69_00540.
Step 6: Glutaryl-[acp] methyl ester => 3-Ketopimeloyl-[acp] methyl ester. Glutaryl-[acp] methyl ester + Malonyl-[acyl-carrier protein] <=> 3-Ketopimeloyl-[acp] methyl ester + CO2 + Acyl-carrier protein (R10119, EC 2.3.1.179). Catalysed by 3-oxoacyl-[acyl-carrier-protein] synthase II: CTRC69_04110.
Step 7: 3-Ketopimeloyl-[acp] methyl ester => 3-Hydroxypimeloyl-[acp] methyl ester. 3-Ketopimeloyl-[acp] methyl ester + NADPH + H+ <=> 3-Hydroxypimeloyl-[acp] methyl ester + NADP+ (R10120, EC 1.1.1.100). Catalysed by 3-oxoacyl-[acyl-carrier protein] reductase: fabG.
Step 8: 3-Hydroxypimeloyl-[acp] methyl ester => Enoylpimeloyl-[acp] methyl ester. 3-Hydroxypimeloyl-[acp] methyl ester <=> Enoylpimeloyl-[acp] methyl ester + H2O (R10121, EC 4.2.1.59). Catalysed by 3-hydroxyacyl-[acyl-carrier-protein] dehydratase: fabZ.
Step 9: Enoylpimeloyl-[acp] methyl ester => Pimeloyl-[acyl-carrier protein] methyl ester. Enoylpimeloyl-[acp] methyl ester + NADPH + H+ <=> Pimeloyl-[acyl-carrier protein] methyl ester + NADP+ (R10122, EC 1.3.1.10). Catalysed by enoyl-[acyl-carrier protein] reductase I: CTRC69_00540.
Step 10: Pimeloyl-[acyl-carrier protein] methyl ester => Pimeloyl-[acyl-carrier protein]. Reaction R09725. No gene is listed for this step.

## Heme biosynthesis, bacteria, glutamyl-tRNA => coproporphyrin III => heme (module M00926, partly present)
Step 1: L-Glutamyl-tRNA(Glu) => (S)-4-Amino-5-oxopentanoate. Reaction R04109 (hemA), as in step 2 of module M00121.
Step 2: (S)-4-Amino-5-oxopentanoate => 5-Aminolevulinate. Reaction R02272 (CTRC69_01100), as in step 3 of module M00121.
Step 3: 5-Aminolevulinate => Porphobilinogen. Reaction R00036 (CTRC69_03365), as in step 4 of module M00121.
Step 4: Porphobilinogen => Hydroxymethylbilane. Reaction R00084 (CTRC69_01560), as in step 5 of module M00121.
Step 5: Hydroxymethylbilane => Uroporphyrinogen III. Reaction R03165 (hemD), as in step 6 of module M00121.
Step 6: Uroporphyrinogen III => Coproporphyrinogen III. Reaction R03197 (hemE), as in step 7 of module M00121.
Step 7: Coproporphyrinogen III => Coproporphyrin III. Coproporphyrinogen III + 3 Oxygen <=> Coproporphyrin III + 3 Hydrogen peroxide (R04178, EC 1.3.3.15). Catalysed by protoporphyrinogen/coproporphyrinogen III oxidase: CTRC69_03975.
Step 8: Coproporphyrin III => Fe-coproporphyrin III. Fe-coproporphyrin III + 2 H+ <=> Coproporphyrin III + Fe2+ (R11329, EC 4.99.1.9). Catalysed by protoporphyrin/coproporphyrin ferrochelatase: hemH.
Step 9: Fe-coproporphyrin III => Heme. Reaction R11522. No gene is listed for this step.

## C1-unit interconversion, prokaryotes (module M00140, partly present)
Step 1: Tetrahydrofolate => 5,10-Methylenetetrahydrofolate. 5,10-Methylenetetrahydrofolate + Glycine + H2O <=> Tetrahydrofolate + L-Serine (R00945, EC 2.1.2.1). Catalysed by glycine hydroxymethyltransferase: CTRC69_02275.
Step 2: 5,10-Methylenetetrahydrofolate <=> 5,10-Methenyltetrahydrofolate. 5,10-Methylenetetrahydrofolate + NADP+ <=> 5,10-Methenyltetrahydrofolate + NADPH (R01220, EC 1.5.1.5). Catalysed by methylenetetrahydrofolate dehydrogenase (NADP+) / methenyltetrahydrofolate cyclohydrolase: CTRC69_00415.
Step 3: 5,10-Methenyltetrahydrofolate <=> 10-Formyltetrahydrofolate. 5,10-Methenyltetrahydrofolate + H2O <=> 10-Formyltetrahydrofolate + H+ (R01655, EC 3.5.4.9). Catalysed by methylenetetrahydrofolate dehydrogenase (NADP+) / methenyltetrahydrofolate cyclohydrolase: CTRC69_00415.
Step 4: 10-Formyltetrahydrofolate => Tetrahydrofolate. Reaction R00943. No gene is listed for this step.

## Adenine ribonucleotide biosynthesis, IMP => ADP,ATP (module M00049, partly present)
Step 1: IMP => N6-(1,2-Dicarboxyethyl)-AMP. Reaction R01135. No gene is listed for this step.
Step 2: N6-(1,2-Dicarboxyethyl)-AMP => AMP. Reaction R01083. No gene is listed for this step.
Step 3: AMP => ADP. ATP + AMP <=> 2 ADP (R00127, EC 2.7.4.3). Catalysed by adenylate kinase: adk (CTRC69_00675).
Step 4: ADP => ATP. ATP + NDP <=> ADP + Nucleoside triphosphate (R00331, EC 2.7.4.6). Catalysed by nucleoside-diphosphate kinase: ndk.

## Lipoic acid biosynthesis, plants and bacteria, octanoyl-ACP => dihydrolipoyl-E2/H (module M00881, partly present)
Step 1: Octanoyl-[acp] => [Lipoyl-carrier protein E2]-N6-octanoyl-L-lysine. Reaction R12427. No gene is listed for this step.
Step 2: [Lipoyl-carrier protein E2]-N6-octanoyl-L-lysine => Enzyme N6-(dihydrolipoyl)lysine. [Lipoyl-carrier protein E2]-N6-octanoyl-L-lysine + [Fe-S] cluster scaffold protein carrying a [4Fe-4S]2+ cluster + 2 S-Adenosyl-L-methionine + 2 Reduced [2Fe-2S] ferredoxin + 8 H+ <=> Enzyme N6-(dihydrolipoyl)lysine + [Fe-S] cluster scaffold protein + 2 Hydrogen sulfide + 4 Fe2+ + 2 L-Methionine + 2 5'-Deoxyadenosine + 2 Oxidized [2Fe-2S] ferredoxin (R12423, EC 2.8.1.8). Catalysed by lipoyl synthase: CTRC69_02960.
Step 3: From the substrate of step 1: Octanoyl-[acp] => [Glycine cleavage system H]-N6-octanoyl-L-lysine. Reaction R12428. No gene is listed for this step.
Step 4: [Glycine cleavage system H]-N6-octanoyl-L-lysine => Dihydrolipoylprotein. [Glycine cleavage system H]-N6-octanoyl-L-lysine + [Fe-S] cluster scaffold protein carrying a [4Fe-4S]2+ cluster + 2 S-Adenosyl-L-methionine + 2 Reduced [2Fe-2S] ferredoxin + 8 H+ <=> Dihydrolipoylprotein + [Fe-S] cluster scaffold protein + 2 Hydrogen sulfide + 4 Fe2+ + 2 L-Methionine + 2 5'-Deoxyadenosine + 2 Oxidized [2Fe-2S] ferredoxin (R12424, EC 2.8.1.8). Catalysed by lipoyl synthase: CTRC69_02960.

## Further reactions
Demethylmenaquinol => Menaquinol. Demethylmenaquinol + S-Adenosyl-L-methionine <=> Menaquinol + S-Adenosyl-L-homocysteine (R09736, EC 2.1.1.163). Catalysed by demethylmenaquinone methyltransferase / 2-methoxy-6-polyprenyl-1,4-benzoquinol methylase: ubiE (CTRC69_02255).
4-Hydroxybenzoate + all-trans-Polyprenyl diphosphate => 4-Hydroxy-3-polyprenylbenzoate. all-trans-Polyprenyl diphosphate + 4-Hydroxybenzoate <=> 4-Hydroxy-3-polyprenylbenzoate + Diphosphate (R05000, EC 2.5.1.39). Catalysed by 4-hydroxybenzoate polyprenyltransferase: ubiA (CTRC69_01145).
4-Hydroxy-3-polyprenylbenzoate => 2-Polyprenylphenol. 2-Polyprenylphenol + CO2 <=> 4-Hydroxy-3-polyprenylbenzoate (R04985, EC 4.1.1.98). Catalysed by flavin prenyltransferase: CTRC69_01150.
2-Methoxy-6-all-trans-polyprenyl-1,4-benzoquinol => 5-Methoxy-2-methyl-3-(all-trans-polyprenyl)benzene-1,4-diol. S-Adenosyl-L-methionine + 2-Methoxy-6-all-trans-polyprenyl-1,4-benzoquinol <=> S-Adenosyl-L-homocysteine + 5-Methoxy-2-methyl-3-(all-trans-polyprenyl)benzene-1,4-diol (R09737, EC 2.1.1.201). Catalysed by demethylmenaquinone methyltransferase / 2-methoxy-6-polyprenyl-1,4-benzoquinol methylase: ubiE.
Pimeloyl-[acyl-carrier protein] => 8-Amino-7-oxononanoate. Pimeloyl-[acyl-carrier protein] + L-Alanine <=> 8-Amino-7-oxononanoate + Acyl-carrier protein + CO2 (R10124, EC 2.3.1.47). Catalysed by 8-amino-7-oxononanoate synthase: CTRC69_04145.
Pimeloyl-CoA => 8-Amino-7-oxononanoate. Pimeloyl-CoA + L-Alanine <=> 8-Amino-7-oxononanoate + CoA + CO2 (R03210, EC 2.3.1.47). Catalysed by 8-amino-7-oxononanoate synthase: CTRC69_04145.
3-[(1-Carboxyvinyl)oxy]benzoate => 6-Amino-6-deoxyfutalosine. S-Adenosyl-L-methionine + 3-[(1-Carboxyvinyl)oxy]benzoate + H2O <=> 6-Amino-6-deoxyfutalosine + L-Methionine + HCO3- (R10667, EC 2.5.1.120). Catalysed by aminodeoxyfutalosine synthase: CTRC69_02245.
Dehypoxanthine futalosine => Cyclic dehypoxanthine futalosine. Dehypoxanthine futalosine + S-Adenosyl-L-methionine <=> Cyclic dehypoxanthine futalosine + 5'-Deoxyadenosine + L-Methionine (R08588, EC 1.21.98.1). Catalysed by cyclic dehypoxanthinyl futalosine synthase: CTRC69_04095.
Dephospho-CoA => CoA. ATP + Dephospho-CoA <=> ADP + CoA (R00130, EC 2.7.1.24). Catalysed by dephospho-CoA kinase: coaE (CTRC69_02620).
Dihydrofolate <=> Folate. Dihydrofolate + NAD+ <=> Folate + NADH + H+ (R02235, EC 1.5.1.3). Catalysed by dihydrofolate reductase: CTRC69_03245.
Folate => Tetrahydrofolate. Tetrahydrofolate + 2 NAD+ <=> Folate + 2 NADH + 2 H+ (R00937, EC 1.5.1.3). Catalysed by dihydrofolate reductase: CTRC69_03245.
Tetrahydrofolate <=> THF-L-glutamate. ATP + Tetrahydrofolate + L-Glutamate <=> ADP + Orthophosphate + THF-L-glutamate (R00942, EC 6.3.2.17). Catalysed by dihydrofolate synthase / folylpolyglutamate synthase: CTRC69_03240.
Folate => Tetrahydrofolate. Tetrahydrofolate + 2 NADP+ <=> Folate + 2 NADPH + 2 H+ (R00940, EC 1.5.1.3). Catalysed by dihydrofolate reductase: CTRC69_03245.
Dihydrofolate <=> Folate. Dihydrofolate + NADP+ <=> Folate + NADPH + H+ (R02236, EC 1.5.1.3). Catalysed by dihydrofolate reductase: CTRC69_03245.
Enzyme N6-(dihydrolipoyl)lysine <=> Enzyme N6-(lipoyl)lysine. Enzyme N6-(dihydrolipoyl)lysine + NAD+ <=> Enzyme N6-(lipoyl)lysine + NADH + H+ (R07618, EC 1.8.1.4). Catalysed by dihydrolipoyl dehydrogenase: CTRC69_02955.
L-Cysteine => [Enzyme]-S-sulfanylcysteine. [Enzyme]-cysteine + L-Cysteine <=> [Enzyme]-S-sulfanylcysteine + L-Alanine (R07460, EC 2.8.1.7). Catalysed by cysteine desulfurase: CTRC69_01345, CTRC69_03845.
Octanoic acid => [Lipoyl-carrier protein E2]-N6-octanoyl-L-lysine. ATP + Octanoic acid + Lipoyl-carrier protein E2 <=> [Lipoyl-carrier protein E2]-N6-octanoyl-L-lysine + AMP + Diphosphate (R12429, EC 6.3.1.20). Catalysed by lipoate---protein ligase: CTRC69_01485, CTRC69_02665.
7,8-Dihydrobiopterin => Tetrahydrobiopterin. Tetrahydrobiopterin + NADP+ <=> 7,8-Dihydrobiopterin + NADPH + H+ (R11765, EC 1.5.1.3). Catalysed by dihydrofolate reductase: CTRC69_03245.
THF-polyglutamate <=> THF-polyglutamate. ATP + THF-polyglutamate(n) + L-Glutamate <=> ADP + Orthophosphate + THF-polyglutamate(n+1) (R04241, EC 6.3.2.17). Catalysed by dihydrofolate synthase / folylpolyglutamate synthase: CTRC69_03240.

## Modules complete in this genome
Pyrimidine ribonucleotide biosynthesis, UMP => UDP/UTP,CDP/CTP (M00052)
Heme biosynthesis, plants and bacteria, glutamate => heme (M00121)
Tetrahydrofolate biosynthesis, mediated by ribA and trpF, GTP => THF (M00840)
